De Novo Triacylglycerol Biosynthesis TG(8:0/i-22:0/i-24:0) (SMP0106658, PW107699)

Organism: Rattus norvegicus
Category: Metabolic

Summary:
A triglyceride (TG, triacylglycerol, TAG, or triacylglyceride) is an ester derived from glycerol and three fatty acids. Triglycerides are the main constituents of body fat in humans and other animals, as well as vegetable fat. They are also present in the blood to enable the bidirectional transference of adipose fat and blood glucose from the liver, and are a major component of human skin oils (Wikipedia). De novo biosynthesis of triglycerides is also known as the phosphatidic acid pathway, and it is mainly associated with the liver and adipose tissue. All membrane-localized enzymes are coloured dark green in the image. First, dihydroxyacetone phosphate (or glycerone phosphate) from glycolysis is used by the cytosolic enzyme glycerol-3-phosphate dehydrogenase [NAD(+)] to synthesize sn-glycerol 3-phosphate. Second, the mitochondrial outer membrane enzyme glycerol-3-phosphate acyltransferase esterifies an acyl-group to the sn-1 position of sn-glycerol 3-phosphate to form 1-acyl-sn-glycerol 3-phosphate (lysophosphatidic acid or LPA). The next three steps are localized to the endoplasmic reticulum membrane. The enzyme 1-acyl-sn-glycerol-3-phosphate acyltransferase converts LPA into phosphatidic acid (1,2-diacyl-sn-glycerol 3-phosphate) by esterifying an acyl-group to the sn-2 position of the glycerol backbone. Next, magnesium-dependent phosphatidate phosphatase catalyzes the conversion of phosphatidic acid into diacylglycerol. Last, the enzyme diacylglycerol O-acyltransferase synthesizes triacylglycerol from diacylglycerol and a fatty acyl-CoA.

Reactions:
1. NADH + Dihydroxyacetone phosphate + Hydrogen Ion => NAD + Glycerol 3-phosphate; enzyme: Glycerol-3-phosphate dehydrogenase [NAD(+)], cytoplasmic (Gpd1l)
2. Octanoyl-CoA + Glycerol 3-phosphate => Coenzyme A + LPA(8:0/0:0); enzyme: Glycerol-3-phosphate acyltransferase 2, mitochondrial (Gpat2)
3. Transport: LPA(8:0/0:0) [Mitochondrial Outer Membrane] => LPA(8:0/0:0) [Endoplasmic Reticulum Membrane]
4. LPA(8:0/0:0) + Isodocosanoyl-CoA => Coenzyme A + PA(8:0/i-22:0); enzyme: 1-acylglycerol-3-phosphate O-acyltransferase 1
5. Water + PA(8:0/i-22:0) => DG(8:0/i-22:0/0:0) + Phosphate; enzyme: Lipin 2
6. Isotetracosanoyl-CoA + DG(8:0/i-22:0/0:0) => Coenzyme A + TG(8:0/i-22:0/i-24:0); enzyme: Diacylglycerol O-acyltransferase (Dgat1)

Linked pathways:
Glycolysis via Dihydroxyacetone phosphate

Proteins:
Glycerol-3-phosphate dehydrogenase [NAD(+)] (Gpd1l, D3ZAP9); Glycerol-3-phosphate acyltransferase 2, mitochondrial (Gpat2, D3ZI76); 1-acylglycerol-3-phosphate O-acyltransferase 1; Lipin 2; Diacylglycerol O-acyltransferase 1 (Dgat1, Q9ERM3)

Metabolites:
Coenzyme A; DG(8:0/i-22:0/0:0); Dihydroxyacetone phosphate; Glycerol 3-phosphate; Hydrogen Ion; Isodocosanoyl-CoA; Isotetracosanoyl-CoA; LPA(8:0/0:0); NAD; NADH; Octanoyl-CoA; PA(8:0/i-22:0); Phosphate; TG(8:0/i-22:0/i-24:0); Water